Unconfirmed_Organism:___SEED_model (rprops/Ramlibacter--CW): Terpenoid backbone biosynthesis
Organism: an organism or community that the file does not name
7 reactions and 6 genes.
The model file names no subsystems; reactions are grouped by the subsystem or pathway that their identifiers have in BiGG, VMH, KEGG or MetaCyc, so a group may be only a fragment of its pathway.

- NADP + 2-C-methyl-D-erythritol4-phosphate <=> NADPH + H+ + 1-deoxy-D-xylulose5-phosphate in the cytosol_0. 1-Deoxy-D-xylulose-5-phosphate isomeroreductase (EC 1.1.1.267), encoded by Ga0182881_105118.
- Isopentenyldiphosphate <=> DMAPP in the cytosol_0. Isopentenyl-diphosphate delta3-delta2-isomerase (EC 5.3.3.2), encoded by Ga0182881_101129.
- Isopentenyldiphosphate + DMAPP => PPi + H+ + Geranyldiphosphate in the cytosol_0. Dimethylallyl-diphosphate:isopentenyl-diphosphate (EC 2.5.1.1), encoded by Ga0182881_103010 and unknown genes.
- Isopentenyldiphosphate + Geranyldiphosphate => PPi + H+ + Farnesyldiphosphate in the cytosol_0. Geranyl-diphosphate:isopentenyl-diphosphate geranyltrans-transferase (EC 2.5.1.10), encoded by Ga0182881_103010 and unknown genes.
- Isopentenyldiphosphate + Farnesyldiphosphate => PPi + H+ + Geranylgeranyl diphosphate in the cytosol_0. trans trans Farnesyl diphosphate isopentenyl diphosphate farnesyltranstransferase (EC 2.5.1.29), encoded by Ga0182881_103010 or Ga0182881_101128.
- 2-phospho-4--cytidine5-diphospho-2-C-methyl-D-erythritol <=> CMP + 2-C-methyl-D-erythritol2-4-cyclodiphosphate in the cytosol_0. 2 Phospho 4 cytidine 5 diphospho 2 C methyl D erythritol CMP lyase cyclizing (EC 4.6.1.12), encoded by Ga0182881_111119.
- ATP + Mevalonic acid <=> ADP + H+ + 5-phosphomevalonate in the cytosol_0. ATP:(R)-mevalonate 5-phosphotransferase (EC 2.7.1.36), encoded by Ga0182881_100910.

Genes: Ga0182881_103010, Ga0182881_101128, Ga0182881_105118, Ga0182881_101129, Ga0182881_111119, Ga0182881_100910